One subsystem of GCA_003269275.1 (dienerlab/2026_strain_course), a genome-scale metabolic model of an organism or community that the file does not name: 6 reactions and 16 genes.

- NAD + L-Lactate <-> H+ + Pyruvate + NADH in the cytosol. (S)-Lactate:NAD+ oxidoreductase (EC 1.1.1.27), encoded by QLTS01000014_1_10.
- Pyruvate + ATP + H2CO3 -> Phosphate + H+ + ADP + Oxaloacetate in the cytosol. Pyruvate:carbon-dioxide ligase (ADP-forming) (EC 6.4.1.1), encoded by QLTS01000008_1_95.
- L-methylmalonyl-CoA <-> Succinyl-CoA in the cytosol. (R)-Methylmalonyl-CoA CoA-carbonylmutase (EC 5.4.99.2), encoded by (QLTS01000005_1_37 or QLTS01000008_1_78) and QLTS01000005_1_38.
- Succinate + Propionyl-CoA <-> Succinyl-CoA + Propionate in the cytosol. Propanoyl-CoA: succinate CoA-transferase (EC 2.8.3.27), encoded by QLTS01000005_1_6 or QLTS01000008_1_77.
- NAD + 3-Mercaptolactate <-> H+ + NADH + Mercaptopyruvate in the cytosol. 3-Mercaptolactate:NAD+ oxidoreductase (EC 1.1.1.27), encoded by QLTS01000014_1_10.
- H+ + L-methylmalonyl-CoA -> CO2 + Propionyl-CoA in the cytosol. methylmalonyl-CoA carboxy-lyase (EC 4.1.1.9), encoded by ((QLTS01000001_1_753 or QLTS01000018_1_3) and (QLTS01000007_1_82 or QLTS01000020_1_1)) or QLTS01000001_1_467 or QLTS01000002_1_140 or QLTS01000003_1_111 or QLTS01000003_1_112 or QLTS01000003_1_114.

Subsystem: PWY-8086-GS